Lactobacillus reuteri 100-23 (Tjmoutinho/Lactobacillus): Glycine, serine and threonine metabolism
Organism: Limosilactobacillus reuteri subsp. rodentium
10 reactions and 14 genes.
The model file names no subsystems; reactions are grouped by the subsystem or pathway that their identifiers have in BiGG, VMH, KEGG or MetaCyc, so a group may be only a fragment of its pathway.

1. ATP:L-aspartate 4-phosphotransferase (rxn00337_c), EC 2.7.2.4
   ATP + L-Aspartate ⇌ ADP + 4-Phospho-L-aspartate  (cytosol)
   Genes: 349123_._13_._peg_._673

2. L-Aspartate-4-semialdehyde:NADP+ oxidoreductase (phosphorylating) (rxn01643_c), EC 1.2.1.11
   NADPH + H+ + 4-Phospho-L-aspartate → NADP + Phosphate + L-Aspartate4-semialdehyde  (cytosol)
   Genes: 349123_._13_._peg_._680 or 349123_._13_._peg_._680

3. ATP:(R)-glycerate 3-phosphotransferase (rxn01102_c), EC 2.7.1.31
   ATP + Glycerate ⇌ ADP + H+ + 3-Phosphoglycerate  (cytosol)
   Genes: 349123_._13_._peg_._681 or 349123_._13_._peg_._2219

4. rxn12191 (rxn12191_c), EC 1.1.1.-, 1.1.1.1
   NADP + Choline ⇌ NADPH + H+ + Betaine aldehyde  (cytosol)
   Genes: 349123_._13_._peg_._1430 or 349123_._13_._peg_._1468 or 349123_._13_._peg_._1550 or 349123_._13_._peg_._373

5. choline dehydrogenase (rxn10770_c), EC 1.1.1.1
   NAD + Choline ⇌ NADH + H+ + Betaine aldehyde  (cytosol)
   Genes: 349123_._13_._peg_._1430 or 349123_._13_._peg_._1468 or 349123_._13_._peg_._1550 or 349123_._13_._peg_._373

6. L-cystathionine cysteine-lyase (deaminating; 2-oxobutanoate-forming) (rxn00742_c), EC 4.4.1.1
   H2O + Cystathionine → NH3 + L-Cysteine + 2-Oxobutyrate  (cytosol)
   Genes: 349123_._13_._peg_._342

7. L-serine hydro-lyase (adding hydrogen sulfide, L-cysteine-forming) (rxn05909_c), EC 4.2.1.22
   L-Serine + H+ + H2S ⇌ H2O + L-Cysteine  (cytosol)
   Genes: 349123_._13_._peg_._1492

8. L-serine ammonia-lyase (rxn00165_c), EC 4.2.1.13, 4.3.1.17, 4.3.1.19
   L-Serine → NH3 + Pyruvate  (cytosol)
   Genes: 349123_._13_._peg_._2198 and 349123_._13_._peg_._2199

9. 5,10-Methylenetetrahydrofolate:glycine hydroxymethyltransferase (rxn00692_c), EC 2.1.2.1
   H2O + Glycine + 5-10-Methylenetetrahydrofolate ⇌ L-Serine + Tetrahydrofolate  (cytosol)
   Genes: 349123_._13_._peg_._522

10. S-aminomethyldihydrolipoylprotein:(6S)-tetrahydrofolate aminomethyltransferase (ammonia-forming) (rxn06600_c), EC 2.1.2.10
   Tetrahydrofolate + S-Aminomethyldihydrolipoylprotein → NH3 + 5-10-Methylenetetrahydrofolate + Dihydrolipolprotein  (cytosol)
   Genes: 349123_._13_._peg_._2019

Genes: 349123_._13_._peg_._2198, 349123_._13_._peg_._2199, 349123_._13_._peg_._673, 349123_._13_._peg_._681, 349123_._13_._peg_._2219, 349123_._13_._peg_._522, 349123_._13_._peg_._680, 349123_._13_._peg_._1430, 349123_._13_._peg_._1468, 349123_._13_._peg_._1550, 349123_._13_._peg_._373, 349123_._13_._peg_._1492, 349123_._13_._peg_._2019, 349123_._13_._peg_._342